Butanoate metabolism in Pseudomonas putida (strain GB-1)
Subsystem of Path2Models BMID000000140423, a genome-scale metabolic model of Pseudomonas putida (strain GB-1). It holds 26 reactions and 61 genes.
The model assigns no subsystems; reactions are grouped by the KEGG pathway of their KEGG reaction, so a group may be only a fragment of its pathway. Arrows are two-way because the pipeline did not curate directions.

1. Butanoyl-CoA:oxygen 2-oxidoreductase, EC 1.3.3.6, 1.3.8.1, 1.3.8.7, 1.3.99.-, 1.3.99.2, 1.3.99.3
   H(+) + crotonoyl-CoA(4-) + FADH2 <-> H(+) + butanoyl-CoA + FAD  (intracellular)
   Genes: PputGB1_1468 or PputGB1_4997 or PputGB1_2082

2. Butanoyl-CoA:(acceptor) 2,3-oxidoreductase, EC 1.3.1.44, 1.3.8.1, 1.3.99.2
   H(+) + NADH(2-) + crotonoyl-CoA(4-) <-> butanoyl-CoA + NAD(+)  (intracellular)
   Genes: PputGB1_4997 or PputGB1_1468 or PputGB1_2082

3. Butanoyl-CoA:acetate CoA-transferase, EC 2.8.3.8
   acetyl-CoA(4-) + butyrate <-> butanoyl-CoA + acetate  (intracellular)
   Genes: MetaCyc_GIXB_3654_MONOMER

4. butanal:NADP+ oxidoreductase (CoA-acylating), EC 1.2.1.10, 1.2.1.57
   H(+) + butanoyl-CoA + NADPH <-> butanal + CoA + NADP(+)  (intracellular)

5. R03545, EC 1.1.1.-
   H(+) + butanal + NADPH <-> butan-1-ol + NADP(+)  (intracellular)

6. R03544, EC 1.1.1.-
   H(+) + NADH(2-) + butanal <-> butan-1-ol + NAD(+)  (intracellular)

7. (S)-3-Hydroxybutanoyl-CoA:NAD+ oxidoreductase, EC 1.1.1.157, 1.1.1.211, 1.1.1.35
   H(+) + NADH(2-) + acetoacetyl-CoA(4-) <-> (S)-3-hydroxybutanoyl-CoA(4-) + NAD(+)  (intracellular)
   Genes: PputGB1_1676 or PputGB1_0326 or PputGB1_2148 or PputGB1_2614

8. (S)-3-Hydroxybutanoyl-CoA hydro-lyase, EC 4.2.1.-, 4.2.1.116, 4.2.1.17, 4.2.1.55
   H2O + crotonoyl-CoA(4-) <-> (S)-3-hydroxybutanoyl-CoA(4-)  (intracellular)
   Genes: PputGB1_1423 or PputGB1_1676 or PputGB1_1843 or PputGB1_2612 or PputGB1_3629 or MetaCyc_GIXB_1458_MONOMER or MetaCyc_GIXB_1894_MONOMER or MetaCyc_GIXB_2234_MONOMER or MetaCyc_GIXB_2240_MONOMER or MetaCyc_GIXB_2497_MONOMER or MetaCyc_GIXB_2673_MONOMER or MetaCyc_GIXB_2686_MONOMER or MetaCyc_GIXB_3691_MONOMER or MetaCyc_GIXB_4475_MONOMER

9. (S)-3-Hydroxybutanoyl-CoA 3-epimerase, EC 5.1.2.3
   (R)-3-hydroxybutanoyl-CoA(4-) <-> (S)-3-hydroxybutanoyl-CoA(4-)  (intracellular)
   Genes: PputGB1_1676

10. (S)-3-Hydroxybutanoyl-CoA:NADP+ oxidoreductase, EC 1.1.1.157, 1.1.1.35
   H(+) + acetoacetyl-CoA(4-) + NADPH <-> (S)-3-hydroxybutanoyl-CoA(4-) + NADP(+)  (intracellular)
   Genes: PputGB1_0326 or PputGB1_2148 or PputGB1_2614 or PputGB1_1676

11. Succinate-semialdehyde:NADP+ oxidoreductase, EC 1.2.1.16, 1.2.1.79
   2 H(+) + succinate(2-) + NADPH <-> 4-oxobutanoate + H2O + NADP(+)  (intracellular)
   Genes: MetaCyc_GIXB_246_MONOMER

12. 4-aminobutanoate:2-oxoglutarate aminotransferase, EC 2.6.1.19
   4-oxobutanoate + L-glutamate <-> 4-aminobutanoate + 2-oxoglutarate  (intracellular)
   Genes: MetaCyc_GIXB_247_MONOMER

13. Succinate-semialdehyde:NAD+ oxidoreductase, EC 1.2.1.16, 1.2.1.24
   2 H(+) + NADH(2-) + succinate(2-) <-> 4-oxobutanoate + H2O + NAD(+)  (intracellular)

14. (R)-3-Hydroxybutanoate:NAD+ oxidoreductase, EC 1.1.1.30
   (R)-3-hydroxybutanoate + NAD(+) <-> H(+) + NADH(2-) + acetoacetate  (intracellular)
   Genes: PputGB1_2793 or MetaCyc_GIXB_2850_MONOMER

15. (S)-3-hydroxy-3-methylglutaryl-CoA acetoacetate-lyase (acetyl-CoA-forming), EC 4.1.3.4
   acetoacetate + acetyl-CoA(4-) <-> (3S)-3-hydroxy-3-methylglutaryl-CoA(5-)  (intracellular)
   Genes: PputGB1_2384 or MetaCyc_GIXB_2444_MONOMER

16. succinyl-CoA:acetoacetate CoA-transferase, EC 2.8.3.5
   acetoacetate + succinyl-CoA(5-) <-> acetoacetyl-CoA(4-) + succinate(2-)  (intracellular)
   Genes: PputGB1_2734 or PputGB1_2735

17. Acetyl-CoA:acetyl-CoA C-acetyltransferase, EC 2.3.1.16, 2.3.1.9
   CoA + acetoacetyl-CoA(4-) <-> 2 acetyl-CoA(4-)  (intracellular)
   Genes: PputGB1_0627 or PputGB1_1841 or PputGB1_2149 or PputGB1_4629

18. Acetyl-CoA:formate C-acetyltransferase, EC 1.97.1.4, 2.3.1.54
   CoA + pyruvate <-> acetyl-CoA(4-) + formate  (intracellular)
   Genes: PputGB1_0366 or PputGB1_0367 or PputGB1_0598 or PputGB1_0599 or PputGB1_0600 or PputGB1_3758 or PputGB1_3965 or PputGB1_5416

19. pyruvate:ferredoxin 2-oxidoreductase (CoA-acetylating), EC 1.2.7.-, 1.2.7.1
   H(+) + CO(2) + reduced ferredoxin + acetyl-CoA(4-) <-> CoA + oxidized ferredoxin + pyruvate  (intracellular)
   Genes: PputGB1_0366 or PputGB1_0367 or PputGB1_0598 or PputGB1_0599 or PputGB1_0600 or PputGB1_3758 or PputGB1_3965 or PputGB1_5416

20. pyruvate:pyruvate acetaldehydetransferase (decarboxylating), EC 2.2.1.6, 4.1.3.18
   H(+) + 2 pyruvate <-> CO(2) + 2-acetyllactate  (intracellular)
   Genes: PputGB1_2585 or PputGB1_4257 or PputGB1_4418 or PputGB1_4677 or PputGB1_4678 or MetaCyc_GIXB_2187_MONOMER or MetaCyc_GIXB_2645_MONOMER or MetaCyc_GIXB_4331_MONOMER or MetaCyc_GIXB_4758_MONOMER or MetaCyc_GIXB_4759_MONOMER

21. (R)-Malate:NAD+ oxidoreductase (decarboxylating), EC 1.1.1.83
   (R)-malate(2-) + NAD(+) <-> NADH(2-) + CO(2) + pyruvate  (intracellular)
   Genes: PputGB1_2196

22. Acetoacetate:CoA ligase (AMP-forming), EC 6.2.1.16
   diphosphate(3-) + acetoacetyl-CoA(4-) + AMP <-> CoA + acetoacetate + ATP  (intracellular)
   Genes: PputGB1_2795

23. Succinate:ubiquinone oxidoreductase, EC 1.3.5.1
   succinate(2-) + Ubiquinone <-> Ubiquinol + fumarate(2-)  (intracellular)
   Genes: PputGB1_3761 or PputGB1_3762 or PputGB1_3763 or PputGB1_3764

24. Maleate cis-trans-isomerase, EC 5.2.1.1
   fumarate(2-) <-> maleate(2-)  (intracellular)
   Genes: PputGB1_3577 or MetaCyc_GIXB_3638_MONOMER

25. R04254, EC 2.3.1.-
   CoA + poly(3-hydroxybutyrate) <-> (R)-3-hydroxybutanoyl-CoA(4-)  (intracellular)
   Genes: PputGB1_5053 or PputGB1_5055

26. (3R)-3-Hydroxybutanoyl-CoA hydro-lyase, EC 1.1.1.36, 4.2.1.55
   H2O + crotonoyl-CoA(4-) <-> (R)-3-hydroxybutanoyl-CoA(4-)  (intracellular)